De Novo Triacylglycerol Biosynthesis TG(20:2(11Z,14Z)/20:4(5Z,8Z,11Z,14Z)/22:4(7Z,10Z,13Z,16Z)) (SMP0076519, PW077535)

Organism: Bos taurus
Category: Metabolic

Description
A triglyceride (TG, triacylglycerol, TAG, or triacylglyceride) is an ester derived from glycerol and three fatty acids. Triglycerides are the main constituents of body fat in humans and other animals, as well as vegetable fat. They are also present in the blood to enable the bidirectional transference of adipose fat and blood glucose from the liver, and are a major component of human skin oils (Wikipedia). De novo biosynthesis of triglycerides is also known as the phosphatidic acid pathway, and it is mainly associated with the liver and adipose tissue. All membrane-localized enzymes are coloured dark green in the image. First, dihydroxyacetone phosphate (or glycerone phosphate) from glycolysis is used by the cytosolic enzyme glycerol-3-phosphate dehydrogenase [NAD(+)] to synthesize sn-glycerol 3-phosphate. Second, the mitochondrial outer membrane enzyme glycerol-3-phosphate acyltransferase esterifies an acyl-group to the sn-1 position of sn-glycerol 3-phosphate to form 1-acyl-sn-glycerol 3-phosphate (lysophosphatidic acid or LPA). The next three steps are localized to the endoplasmic reticulum membrane. The enzyme 1-acyl-sn-glycerol-3-phosphate acyltransferase converts LPA into phosphatidic acid (1,2-diacyl-sn-glycerol 3-phosphate) by esterifying an acyl-group to the sn-2 position of the glycerol backbone. Next, magnesium-dependent phosphatidate phosphatase catalyzes the conversion of phosphatidic acid into diacylglycerol. Last, the enzyme diacylglycerol O-acyltransferase synthesizes triacylglycerol from diacylglycerol and a fatty acyl-CoA.

Reactions and transport
1. NADH + Dihydroxyacetone phosphate + Hydrogen Ion => NAD + Glycerol 3-phosphate; enzyme: Glycerol-3-phosphate dehydrogenase [NAD(+)], cytoplasmic (GPD1)
2. Eicosadienoyl-CoA + Glycerol 3-phosphate => Coenzyme A + LPA(20:2(11Z,14Z)/0:0); enzyme: Dihydroxyacetone phosphate acyltransferase (GNPAT)
3. Transport: LPA(20:2(11Z,14Z)/0:0) [Mitochondrial Outer Membrane] => LPA(20:2(11Z,14Z)/0:0) [Endoplasmic Reticulum Membrane]
4. Arachidonyl-CoA + LPA(20:2(11Z,14Z)/0:0) => Coenzyme A + PA(20:2(11Z,14Z)/20:4(5Z,8Z,11Z,14Z)); enzyme: 1-acyl-sn-glycerol-3-phosphate acyltransferase alpha (AGPAT1)
5. Water + PA(20:2(11Z,14Z)/20:4(5Z,8Z,11Z,14Z)) => DG(20:2(11Z,14Z)/20:4(5Z,8Z,11Z,14Z)/0:0) + Phosphate; enzyme: Lipin 1 (LPIN1)
6. DG(20:2(11Z,14Z)/20:4(5Z,8Z,11Z,14Z)/0:0) + Adrenoyl-CoA => Coenzyme A + TG(20:2(11Z,14Z)/20:4(5Z,8Z,11Z,14Z)/22:4(7Z,10Z,13Z,16Z)); enzyme: Diacylglycerol O-acyltransferase 1 (DGAT1)

Linked pathways
Glycolysis via Dihydroxyacetone phosphate

Proteins
Glycerol-3-phosphate dehydrogenase [NAD(+)], cytoplasmic (GPD1, Q5EA88); Dihydroxyacetone phosphate acyltransferase (GNPAT, A4IF87); Lipin 1 (LPIN1, E1BPE8); Diacylglycerol O-acyltransferase 1 (DGAT1, Q8MK44); 1-acyl-sn-glycerol-3-phosphate acyltransferase alpha (AGPAT1, Q95JH2)

Metabolites
Adrenoyl-CoA; Arachidonyl-CoA; Coenzyme A; DG(20:2(11Z,14Z)/20:4(5Z,8Z,11Z,14Z)/0:0); Dihydroxyacetone phosphate; Eicosadienoyl-CoA; Glycerol 3-phosphate; Hydrogen Ion; LPA(20:2(11Z,14Z)/0:0); NAD; NADH; PA(20:2(11Z,14Z)/20:4(5Z,8Z,11Z,14Z)); Phosphate; TG(20:2(11Z,14Z)/20:4(5Z,8Z,11Z,14Z)/22:4(7Z,10Z,13Z,16Z)); Water